Exchange and demand reactions in an organism or community that the file does not name
Subsystem of SRR9221928.asm1 (Gibbons-Lab/2021_microbiome_course_data), a genome-scale metabolic model of an organism or community that the file does not name. It holds 242 reactions.

Boundary reactions, cytosol, leaves the system: S-Adenosyl-4-methylthio-2-oxobutanoate; Lipoate (protein bound); Siroheme.

Boundary reactions, extracellular space, both ways: 1,4-alpha-D-glucan; 1,5-Diaminopentane; 2,5-diketo-D-gluconate; 2-Aminoethylphosphonate; 2-Dehydro-D-gluconate; N 2 methyl 3 5 dinitrophenyl 4 methyl 3 5 dinitroaniline; 2 methyl butanoic acid; 2 methylpropanoic acid; 2-Phosphoglycolate; N N bis 3 5 dinitrotolyl amine; 3 AMP; 3 CMP; Guanosine 3 phosphate; 3-Methylbutanoic acid; 3 methylbutanoic acid; 3 UMP; 4-Amino-5-hydroxymethyl-2-methylpyrimidine; 4-Hydroxy-benzyl alcohol; 4-Hydroxybenzoate; Trans 4 Hydroxy L proline; 4 Oxopentanoate; 5-Dehydro-D-gluconate; 5'-deoxyribose; 5-Methylthio-5-deoxy-D-ribulose 1-phosphate; 5-Methylthio-D-ribose; L-alanine-L-glutamate; Alpha L Arabinan; L-Cysteate; 3 Hydroxy 4Z decenic acid; 3 hydroxyheptanoic acid; 3 Hydroxy 7 phenylheptanoic acid; 3 Hydroxy 6 phenylhexanoic acid; 3 Hydroxy 8 phenyloctanoic acid; 3 Hydroxy 5 phenylpentanoic acic; 3 Hydroxypentanoic acid; 4-aminobenzoate-glutamate; L Arabinitol; Acetaldehyde; N-Acetyl-L-glutamate; N-Acetylneuraminate; R Acetoin; Acetamide; Adenine; Adenosine; D-Alanine; L-Alanine; D-Alanyl-D-alanine; Alginate 5 units of D mannuronate completelly acetylated; D-Allose; L-Arabinose; Alpha-L-Arabinan (3 subunits); L-Arginine; L-Asparagine; L-Aspartate; Biotin; Butyrate (n-C4:0); Benzoate; Calcium; L-Carnosine; Cellobiose; Choline; Choline sulfate; Citrate; Chloride; Carboxymycobactin T (R=8 carbon, final carbon is carboxyl group); CO2; Carbon monoxide; Co2+; L-Carnitine; Copper; L-Cysteine; Cytidine; Deoxyadenosine; Decanoate (n-C10:0); Deoxycytidine; Dextrin; Deoxyribose; Deoxyuridine; 1-deoxy-D-xylulose; Enterochelin; Formaldehyde; Fe2+; Iron (Fe3+); Fe(III)dicitrate; 2-3-dihydroxybenzoylserine trimer-Fe-III; Ferrypyoverdine P putida KT2440 specific; Fe-enterobactin; Folate; D-Fructose; D-Fructuronate; L-Fucose; Fumarate; D-Glucose 1-phosphate; Sn-Glycero-3-phosphocholine; Glycerophosphoglycerol; Glycerophosphoserine; Beta D-Galactose; D-Galactose; D-Glucose; D Gluconate; D-Gluconate; D-Glucuronate; L-Glutamine; L-Glutamate; Beta-1,3/1,4-glucan (Barley, n=4, Glc beta1->3,4 Glc); Beta-1,3/1,4-glucan (Barley, n=6, Glc beta1->3,4 Glc); Glycine; D-Glyceraldehyde; Glycine betaine; Glycerol 2-phosphate; Glycerol 3-phosphate; Glycerol; Reduced glutathione; Guanine; Hydrogen; Hydrogen peroxide; H2O; Hydrogen sulfide; H+; Hydroxylamine; Bicarbonate; L-Histidine; Heptanoate; Hexanoate (n-C6:0); Indole 3 acetaldehyde; L-Idonate; L-Isoleucine; Indole 3 acetate; Indole; Myo-Inositol; Iron bound extracellular staphyloferrin A; Iron bound extracellular staphyloferrin B; Isovalerate; Potassium; L-Lactate; Lactose; L-Leucine; Lipoate; Laminaribiose; L-Lysine; L-Lyxose; M-Xylene; L-Malate; Maltose; D-Mannose; Mannobiose (beta-1,4); 2(alpha-D-Mannosyl)-D-glycerate; Mannotriose (beta-1,4); Mannotetraose; Methanol.

Boundary reactions, extracellular space, both ways: D-Methionine; L-Methionine; L methionine R oxide; L Methionine S oxide; Magnesium; Manganese; Molybdate; Methanesulfonate; Nitrogen; Nicotinate; Nicotinamide; Ammonium; NMN; Nitrite; Nitrate; Nitric oxide; O2; Octadecenoate (n-C18:1); Octanoate (n-C8:0); Ornithine; Oxalate; P-methyltoluene; Phenylacetaldehyde; Phenylethyl alcohol; Phenethylamine; L-Phenylalanine; 7 Phenylheptanoic acid; 6 Phenylhexanoic acid; Protoheme; 8 Phenyloctanoic acid; 5 phenylvaleric acid; Phosphate; Pimelate; Diphosphate; L-Proline; L-Prolinylglycine; Pentanoate; Putrescine; Pyoverdine P putida specific; Alpha-D-Ribose 5-phosphate; Raffinose; D-Ribose; Riboflavin C17H20N4O6; L-Rhamnose; Sulfur; Salicylate; Salmochelin-S4; Salmochelin-S4-Fe-III; D-Sorbitol; Selenate; D-Serine; L-Serine; Siroheme; Selenite; Sulfite; Sulfate; Spermidine; Staphyloferrin A; Staphyloferrin B; Succinate; Sucrose; D-tartrate; Taurine; Tagatose; Thiamin; L-Threonine; L-Threonine O-3-phosphate; Thymine; Thymidine; 2 4 6 Trinitrotoluene; Toluene; Trehalose; L-Tryptophan; Thiosulfate; L-Tyrosine; Undecaprenyl diphosphate; Undecaprenyl phosphate; UMP; Uracil; Urate; Urea; Uridine; L-Valine; Xanthine; Xylotriose; D-Xylose; Xylan (4 backbone units, 1 glcur side chain); Xylobiose; Zinc.